Lipopolysaccharide biosynthesis in Citrobacter amalonaticus Y19
Subsystem of AGORA 1.03 Citrobacter amalonaticus Y19, a genome-scale metabolic model of Citrobacter amalonaticus Y19. It holds 31 reactions and 26 genes.

- phosphate + Sucrose <-> D-Fructose + D-Glucose 1-phosphate in the cytosol. Glucosyltransferase IV, reversible, encoded by g.240294.CDS.3401.
- D-Arabinose 5-phosphate + H2O + Phosphoenolpyruvate <-> 3-Deoxy-D-manno-octulosonate 8-phosphate + phosphate in the cytosol. 3-deoxy-D-manno-octulosonic-acid 8-phosphate synthease, reversible, encoded by g.240294.CDS.3704.
- H2O + 3-Deoxy-D-manno-octulosonate 8-phosphate -> 3-Deoxy-D-manno-2-octulosonate + phosphate in the cytosol. 3-deoxy-manno-octulosonate-8-phosphatase (EC 3.1.3.45), encoded by g.240294.CDS.245.
- CTP + 3-Deoxy-D-manno-2-octulosonate -> CMP-3-deoxy-D-manno-octulosonate + Diphosphate in the cytosol. 3-deoxy-manno-octulosonate cytidylyltransferase (EC 2.7.7.38), encoded by g.240294.CDS.2187 or g.240294.CDS.3172.
- CMP-3-deoxy-D-manno-octulosonate + KDO-lipid IV(A) <-> CMP + H+ + KDO(2)-lipid IV(A) in the cytosol. 3-deoxy-D-manno-octulosonic acid transferase, encoded by g.240294.CDS.79.
- Dodecanoyl-ACP (n-C12:0ACP) + KDO(2)-lipid IV(A) -> acyl carrier protein + KDO(2)-lipid IV(A) with laurate in the cytosol. Endotoxin Synthesis (lauroyl transferase) (EC 2.3.1.241), encoded by g.240294.CDS.2347 or g.240294.CDS.4555.
- KDO(2)-lipid IV(A) with laurate + Myristoyl-ACP (n-C14:0ACP) -> acyl carrier protein + KDO(2)-lipid (A) in the cytosol. Endotoxin Synthesis (myristoyl transferase) (EC 2.3.1.243), encoded by g.240294.CDS.1395.
- ADP-L-glycero-D-manno-heptose + KDO(2)-lipid (A) -> ADP + H+ + heptosyl-kdo2-lipidA in the cytosol. heptosyltransferase I (LPS core synthesis) (EC 2.4), encoded by g.240294.CDS.3197.
- ADP-L-glycero-D-manno-heptose + heptosyl-kdo2-lipidA -> ADP + H+ + heptosyl-heptosyl-kdo2-lipidA in the cytosol. heptosyltransferase II (LPS core synthesis) (EC 2), encoded by g.240294.CDS.3259.
- ATP + heptosyl-heptosyl-kdo2-lipidA -> ADP + H+ + phospho-heptosyl-heptosyl-kdo2-lipidA in the cytosol. LPS heptose kinase I (LPS core synthesis), encoded by g.240294.CDS.403.
- ADP-L-glycero-D-manno-heptose + phospho-heptosyl-heptosyl-kdo2-lipidA -> ADP + H+ + heptosyl-phospho-heptosyl-heptosyl-kdo2-lipidA in the cytosol. heptosyltransferase III (LPS core synthesis), encoded by g.240294.CDS.183.
- ATP + heptosyl-phospho-heptosyl-heptosyl-kdo2-lipidA -> ADP + H+ + phospho-heptosyl-phospho-heptosyl-heptosyl-kdo2-lipidA in the cytosol. LPS heptose kinase II (LPS core synthesis), encoded by g.240294.CDS.3159.
- CMP-3-deoxy-D-manno-octulosonate + phospho-heptosyl-phospho-heptosyl-heptosyl-kdo2-lipidA -> CMP + H+ + kdo-phospho-heptosyl-phospho-heptosyl-heptosyl-kdo2-lipidA in the cytosol. 3-deoxy-D-manno-octulosonic acid transferase III (LPS core biosynthesis), encoded by g.240294.CDS.3303.
- dTDP-L-rhamnose + kdo-phospho-heptosyl-phospho-heptosyl-heptosyl-kdo2-lipidA -> dTDP + H+ + inner core oligosaccharide lipid A (E coli) in the cytosol. rhamnosyltransferase I (LPS core biosynthesis), encoded by unknown gene.
- inner core oligosaccharide lipid A (E coli) + UDPglucose -> glucosyl-inner core oligosaccharide lipid A + H+ + UDP in the cytosol. glucosyltransferase I (LPS core synthesis), encoded by g.240294.CDS.325.
- glucosyl-inner core oligosaccharide lipid A + UDPglucose -> galactosyl-glucosyl-inner core oligosaccharide lipid A + H+ + UDP in the cytosol. galactosyltransferase I (LPS core synthesis), encoded by g.240294.CDS.3841.
- galactosyl-glucosyl-inner core oligosaccharide lipid A + UDPglucose -> glucosyl-galactosyl-glucosyl-inner core oligosaccharide lipid A + H+ + UDP in the cytosol. glucosyltransferase II (LPS core synthesis), encoded by g.240294.CDS.3532.
- glucosyl-galactosyl-glucosyl-inner core oligosaccharide lipid A + UDPglucose -> glucosyl-glucosyl-galactosyl-glucosyl-inner core oligosaccharide lipid A + H+ + UDP in the cytosol. glucosyltransferase III (LPS core synthesis), encoded by unknown gene.
- ADP-L-glycero-D-manno-heptose + glucosyl-glucosyl-galactosyl-glucosyl-inner core oligosaccharide lipid A -> ADP + core oligosaccharide lipid A + H+ in the cytosol. heptosyltransferase IV (LPS core synthesis) (EC 2.4.1.56), encoded by g.240294.CDS.3390.
- CMP-3-deoxy-D-manno-octulosonate + 2,3,23-Tetrakis(beta-hydroxymyristoyl)-D-glucosaminyl-1,6-beta-D-glucosamine 1,4-bisphosphate -> CMP + H+ + KDO-lipid IV(A) in the cytosol. 3-deoxy-D-manno-octulosonic acid transferase (EC 2.4.99.12), encoded by g.240294.CDS.79.
- Sedoheptulose 7-phosphate <-> D-Glycero-D-manno-heptose 7-phosphate in the cytosol. sedoheptulose 7-phosphate isomerase (reversible), encoded by unknown gene.
- ATP + D-Glycero-D-manno-heptose 7-phosphate -> ADP + D-Glycero-D-manno-heptose 1,7-bisphosphate + H+ in the cytosol. D-glycero-D-manno-heptose 7-phosphate kinase, encoded by unknown gene.
- D-Glycero-D-manno-heptose 1,7-bisphosphate + H2O -> D-Glycero-D-manno-heptose 1-phosphate + phosphate in the cytosol. D-glycero-D-manno-heptose 1,7-bisphosphate phosphatase, encoded by g.240294.CDS.3925.
- ATP + D-Glycero-D-manno-heptose 1-phosphate + H+ -> ADP-D-glycero-D-manno-heptose + Diphosphate in the cytosol. D-glycero-D-manno-hepose 1-phosphate adenyltransferase (EC 2.7.7.70), encoded by unknown gene.
- ADP-D-glycero-D-manno-heptose -> ADP-L-glycero-D-manno-heptose in the cytosol. ADP-D-glycero-D-manno-heptose epimerase (EC 5.1.3.20), encoded by g.240294.CDS.3405.
- dTDP-4-dehydro-6-deoxy-L-mannose(2-) + H+ + NADPH <-> dTDP-L-rhamnose + NADP+ in the cytosol. dTDP-4-dehydrorhamnose reductase, reversible, encoded by unknown gene.
- H2O + UDP-3-O-(3-hydroxytetradecanoyl)-N-acetylglucosamine -> acetate + UDP-3-O-(3-hydroxytetradecanoyl)-D-glucosamine in the cytosol. UDP-3-O-acetylglucosamine deacetylase (EC 3.5.1.108), encoded by g.240294.CDS.3266.
- (R)-3-Hydroxytetradecanoyl-[acyl-carrier protein] + UDP-3-O-(3-hydroxytetradecanoyl)-D-glucosamine -> acyl carrier protein + H+ + UDP-2,3-bis(3-hydroxytetradecanoyl)glucosamine in the cytosol. UDP-3-O-(3-hydroxymyristoyl)glucosamine acyltransferase (EC 2.3.1.191), encoded by g.240294.CDS.3752.
- 2,3-Bis(3-hydroxytetradecanoyl)-beta-D-glucosaminyl 1-phosphate + UDP-2,3-bis(3-hydroxytetradecanoyl)glucosamine -> H+ + Lipid A Disaccharide + UDP in the cytosol. Lipid A disaccaride synthase (EC 2.4.1.182), encoded by g.240294.CDS.3353.
- ATP + Lipid A Disaccharide -> ADP + H+ + 2,3,23-Tetrakis(beta-hydroxymyristoyl)-D-glucosaminyl-1,6-beta-D-glucosamine 1,4-bisphosphate in the cytosol. Tetraacyldisaccharide 4kinase (EC 2.7.1.130), encoded by g.240294.CDS.2588.
- H2O + UDP-2,3-bis(3-hydroxytetradecanoyl)glucosamine -> 2 H+ + 2,3-Bis(3-hydroxytetradecanoyl)-beta-D-glucosaminyl 1-phosphate + UMP in the cytosol. UDP-sugar hydrolase (EC 3.6.1.54), encoded by g.240294.CDS.1993.

Genes: g.240294.CDS.3405, g.240294.CDS.79, g.240294.CDS.2347, g.240294.CDS.4555, g.240294.CDS.1395, g.240294.CDS.3841, g.240294.CDS.325, g.240294.CDS.3532, g.240294.CDS.3401, g.240294.CDS.3925, g.240294.CDS.403, g.240294.CDS.3159, g.240294.CDS.3197, g.240294.CDS.3259, g.240294.CDS.183, g.240294.CDS.3390, g.240294.CDS.2187, g.240294.CDS.3172, g.240294.CDS.245, g.240294.CDS.3704, g.240294.CDS.3353, g.240294.CDS.3303, g.240294.CDS.2588, g.240294.CDS.3752, g.240294.CDS.3266, g.240294.CDS.1993